Gluconobacter oxydans 621H SEED model (ModelSEED/ProjectNotebooks): Formaldehyde assimilation: Ribulose monophosphate pathway
Organism: Gluconobacter oxydans 621H
9 reactions and 9 genes.

- beta-D-Glucose 6-phosphate ⇌ D-fructose-6-phosphate in the cytosol. beta-D-Glucose 6-phosphate ketol-isomerase (EC 5.3.1.9), encoded by peg.1645.
- D-glucose-6-phosphate ⇌ D-fructose-6-phosphate in the cytosol. D-Glucose-6-phosphate ketol-isomerase (EC 5.3.1.9), encoded by peg.1645.
- L-Glutamine + D-fructose-6-phosphate ⇌ L-Glutamate + D-Glucosamine phosphate in the cytosol. L-Glutamine:D-fructose-6-phosphate aminotransferase (hexose (EC 2.6.1.16), encoded by peg.7.
- H2O + D-Glucosamine phosphate → NH3 + D-fructose-6-phosphate in the cytosol. D-Glucosamine-6-phosphate ketol-isomerase(deaminating) (EC 3.5.99.6), encoded by peg.1414.
- 6-Phospho-D-gluconate → H2O + 2-Keto-3-deoxy-6-phosphogluconate in the cytosol. 6-Phospho-D-gluconate hydro-lyase (EC 4.2.1.12), encoded by peg.415.
- 2-Keto-3-deoxy-6-phosphogluconate ⇌ Pyruvate + Glyceraldehyde3-phosphate in the cytosol. 2-dehydro-3-deoxy-D-gluconate-6-phosphate (EC 4.1.2.14), encoded by peg.414.
- D-fructose-1,6-bisphosphate ⇌ Glycerone-phosphate + Glyceraldehyde3-phosphate in the cytosol. D-Fructose-1,6-bisphosphate D-glyceraldehyde-3-phosphate-lyase (EC 4.1.2.13), encoded by peg.1483 or peg.755.
- NADP + D-glucose-6-phosphate ⇌ NADPH + H+ + 6-phospho-D-glucono-1-5-lactone in the cytosol. D-Glucose-6-phosphate:NADP+ 1-oxoreductase (EC 1.1.1.49), encoded by peg.139.
- NADP + 6-Phospho-D-gluconate → NADPH + CO2 + D-Ribulose5-phosphate in the cytosol. 6-Phospho-D-gluconate:NADP+ 2-oxidoreductase (decarboxylating) (EC 1.1.1.44), encoded by peg.1646.

Genes: peg.1645, peg.415, peg.139, peg.1646, peg.1483, peg.755, peg.414, peg.7, peg.1414